Pathway: Metabolic pathways - Dechloromonas aquae (part 2 of 5)
KEGG pathway daj01100
Organism: Dechloromonas aquae (Prokaryotes > Bacteria > Betaproteobacteria > Dechloromonas)
Derived from the reference map by orthology, which does not show that the pathway is active here.
Only part of this genome's gene assignments is listed here.

Pimeloyl-ACP biosynthesis, BioC-BioH pathway, malonyl-ACP => pimeloyl-ACP (module M00572, complete in this genome)
Step 7: 3-Ketopimeloyl-[acp] methyl ester <=> 3-Hydroxypimeloyl-[acp] methyl ester. 3-Ketopimeloyl-[acp] methyl ester + NADPH + H+ <=> 3-Hydroxypimeloyl-[acp] methyl ester + NADP+ (R10120, EC 1.1.1.100). Catalysed by 3-oxoacyl-[acyl-carrier protein] reductase: fabG.
Step 8: 3-Hydroxypimeloyl-[acp] methyl ester <=> Enoylpimeloyl-[acp] methyl ester. 3-Hydroxypimeloyl-[acp] methyl ester <=> Enoylpimeloyl-[acp] methyl ester + H2O (R10121, EC 4.2.1.59). Catalysed by 3-hydroxyacyl-[acyl-carrier-protein] dehydratase: fabZ.
Step 9: Enoylpimeloyl-[acp] methyl ester <=> Pimeloyl-[acyl-carrier protein] methyl ester. Enoylpimeloyl-[acp] methyl ester + NADPH + H+ <=> Pimeloyl-[acyl-carrier protein] methyl ester + NADP+ (R10122, EC 1.3.1.10). Catalysed by enoyl-[acyl-carrier protein] reductase I: fabI.
Step 10: Pimeloyl-[acyl-carrier protein] methyl ester <=> Pimeloyl-[acyl-carrier protein]. Reaction R09725.

PreQ1 biosynthesis, GTP => 7-Aminomethyl-7-deazaguanine (module M00988, complete in this genome)
Step 1: GTP <=> Formamidopyrimidine nucleoside triphosphate. GTP + H2O <=> Formamidopyrimidine nucleoside triphosphate (R00428, EC 3.5.4.16). Catalysed by GTP cyclohydrolase IA: folE (VX159_01435); GTP cyclohydrolase IB: folE2 (VX159_11500).
Step 2: Formamidopyrimidine nucleoside triphosphate <=> 2,5-Diaminopyrimidine nucleoside triphosphate. Formamidopyrimidine nucleoside triphosphate + H2O <=> 2,5-Diaminopyrimidine nucleoside triphosphate + Formate (R05046, EC 3.5.4.16). Catalysed by GTP cyclohydrolase IA: folE; GTP cyclohydrolase IB: folE2.
Step 3: 2,5-Diaminopyrimidine nucleoside triphosphate <=> 2,5-Diamino-6-(5'-triphosphoryl-3',4'-trihydroxy-2'-oxopentyl)-amino-4-oxopyrimidine (R05048, EC 3.5.4.16). Catalysed by GTP cyclohydrolase IA: folE; GTP cyclohydrolase IB: folE2.
Step 4: 2,5-Diamino-6-(5'-triphosphoryl-3',4'-trihydroxy-2'-oxopentyl)-amino-4-oxopyrimidine <=> 7,8-Dihydroneopterin 3'-triphosphate. 7,8-Dihydroneopterin 3'-triphosphate + H2O <=> 2,5-Diamino-6-(5'-triphosphoryl-3',4'-trihydroxy-2'-oxopentyl)-amino-4-oxopyrimidine (R04639, EC 3.5.4.16). Catalysed by GTP cyclohydrolase IA: folE; GTP cyclohydrolase IB: folE2.
Step 5: 7,8-Dihydroneopterin 3'-triphosphate <=> 6-Carboxy-5,6,7,8-tetrahydropterin. 7,8-Dihydroneopterin 3'-triphosphate + H2O <=> 6-Carboxy-5,6,7,8-tetrahydropterin + Acetaldehyde + Triphosphate (R09959, EC 4.1.2.50). Catalysed by 6-pyruvoyltetrahydropterin/6-carboxytetrahydropterin synthase: VX159_08905.
Step 6: 6-Carboxy-5,6,7,8-tetrahydropterin <=> 7-Carboxy-7-carbaguanine. 6-Carboxy-5,6,7,8-tetrahydropterin <=> 7-Carboxy-7-carbaguanine + Ammonia (R10002, EC 4.3.99.3). Catalysed by 7-carboxy-7-deazaguanine synthase: queE (VX159_01265).
Step 7: 7-Carboxy-7-carbaguanine <=> 7-Cyano-7-carbaguanine. 2 ATP + Ammonia + 7-Carboxy-7-carbaguanine <=> 2 AMP + 2 Diphosphate + 7-Cyano-7-carbaguanine (R09978, EC 6.3.4.20). Catalysed by 7-cyano-7-deazaguanine synthase: queC (VX159_01280).
Step 8: 7-Cyano-7-carbaguanine <=> 7-Aminomethyl-7-carbaguanine. 7-Aminomethyl-7-carbaguanine + 2 NADP+ <=> 7-Cyano-7-carbaguanine + 2 NADPH + 2 H+ (R07605, EC 1.7.1.13). Catalysed by 7-cyano-7-deazaguanine reductase: queF (VX159_06920).

Histidine biosynthesis, PRPP => histidine (module M00026, complete in this genome)
Step 1: 5-Phospho-alpha-D-ribose 1-diphosphate <=> 1-(5-Phospho-D-ribosyl)-ATP. 1-(5-Phospho-D-ribosyl)-ATP + Diphosphate <=> ATP + 5-Phospho-alpha-D-ribose 1-diphosphate (R01071, EC 2.4.2.17). Catalysed by ATP phosphoribosyltransferase: hisG (VX159_12560).
Step 2: 1-(5-Phospho-D-ribosyl)-ATP <=> Phosphoribosyl-AMP. Reaction R04035.
Step 3: Phosphoribosyl-AMP <=> 5-(5-Phospho-D-ribosylaminoformimino)-1-(5-phosphoribosyl)-imidazole-4-carboxamide. Phosphoribosyl-AMP + H2O <=> 5-(5-Phospho-D-ribosylaminoformimino)-1-(5-phosphoribosyl)-imidazole-4-carboxamide (R04037, EC 3.5.4.19). Catalysed by phosphoribosyl-AMP cyclohydrolase: hisI (VX159_12500).
Step 4: 5-(5-Phospho-D-ribosylaminoformimino)-1-(5-phosphoribosyl)-imidazole-4-carboxamide <=> N-(5'-Phospho-D-1'-ribulosylformimino)-5-amino-1-(5''-phospho-D-ribosyl)-4-imidazolecarboxamide (R04640, EC 5.3.1.16). Catalysed by phosphoribosylformimino-5-aminoimidazole carboxamide ribotide isomerase: hisA (VX159_12510).
Step 5: N-(5'-Phospho-D-1'-ribulosylformimino)-5-amino-1-(5''-phospho-D-ribosyl)-4-imidazolecarboxamide <=> D-erythro-1-(Imidazol-4-yl)glycerol 3-phosphate. N-(5'-Phospho-D-1'-ribulosylformimino)-5-amino-1-(5''-phospho-D-ribosyl)-4-imidazolecarboxamide + L-Glutamine <=> D-erythro-1-(Imidazol-4-yl)glycerol 3-phosphate + 1-(5'-Phosphoribosyl)-5-amino-4-imidazolecarboxamide + L-Glutamate (R04558, EC 4.3.2.10). Catalysed by imidazole glycerol-phosphate synthase subunit HisF: hisF (VX159_12505); imidazole glycerol-phosphate synthase subunit HisH: hisH (VX159_12515).
Step 6: D-erythro-1-(Imidazol-4-yl)glycerol 3-phosphate <=> 3-(Imidazol-4-yl)-2-oxopropyl phosphate. Reaction R03457.
Step 7: 3-(Imidazol-4-yl)-2-oxopropyl phosphate <=> L-Histidinol phosphate. L-Histidinol phosphate + 2-Oxoglutarate <=> 3-(Imidazol-4-yl)-2-oxopropyl phosphate + L-Glutamate (R03243, EC 2.6.1.9). Catalysed by histidinol-phosphate aminotransferase: hisC (VX159_08735), hisC (VX159_12525).
Step 8: L-Histidinol phosphate <=> L-Histidinol. Reaction R03013.
Step 9: L-Histidinol <=> L-Histidinal. L-Histidinol + NAD+ <=> L-Histidinal + NADH + H+ (R03012, EC 1.1.1.23). Catalysed by histidinol dehydrogenase: hisD (VX159_12555).
Step 10: L-Histidinal <=> L-Histidine. L-Histidinal + H2O + NAD+ <=> L-Histidine + NADH + H+ (R01163, EC 1.1.1.23). Catalysed by histidinol dehydrogenase: hisD.

UDP-MurNAc biosynthesis, Fru-6P => UDP-MurNAc (module M00995, complete in this genome)
Step 1: D-Fructose 6-phosphate <=> D-Glucosamine 6-phosphate. L-Glutamine + D-Fructose 6-phosphate <=> L-Glutamate + D-Glucosamine 6-phosphate (R00768, EC 2.6.1.16). Catalysed by glutamine---fructose-6-phosphate transaminase (isomerizing): glmS (VX159_00735).
Step 2: D-Glucosamine 6-phosphate <=> alpha-D-Glucosamine 1-phosphate. alpha-D-Glucosamine 1-phosphate <=> D-Glucosamine 6-phosphate (R02060, EC 5.4.2.10). Catalysed by phosphoglucosamine mutase: glmM (VX159_05000).
Step 3: alpha-D-Glucosamine 1-phosphate <=> N-Acetyl-alpha-D-glucosamine 1-phosphate. Acetyl-CoA + alpha-D-Glucosamine 1-phosphate <=> CoA + N-Acetyl-alpha-D-glucosamine 1-phosphate (R05332, EC 2.3.1.157). Catalysed by bifunctional UDP-N-acetylglucosamine pyrophosphorylase / glucosamine-1-phosphate N-acetyltransferase: glmU (VX159_14785).
Step 4: N-Acetyl-alpha-D-glucosamine 1-phosphate <=> UDP-N-acetyl-alpha-D-glucosamine. UTP + N-Acetyl-alpha-D-glucosamine 1-phosphate <=> Diphosphate + UDP-N-acetyl-alpha-D-glucosamine (R00416, EC 2.7.7.23). Catalysed by bifunctional UDP-N-acetylglucosamine pyrophosphorylase / glucosamine-1-phosphate N-acetyltransferase: glmU.
Step 5: UDP-N-acetyl-alpha-D-glucosamine <=> UDP-N-acetyl-3-(1-carboxyvinyl)-D-glucosamine. Phosphoenolpyruvate + UDP-N-acetyl-alpha-D-glucosamine <=> UDP-N-acetyl-3-(1-carboxyvinyl)-D-glucosamine + Orthophosphate (R00660, EC 2.5.1.7). Catalysed by UDP-N-acetylglucosamine 1-carboxyvinyltransferase: murA (VX159_03495).
Step 6: UDP-N-acetyl-3-(1-carboxyvinyl)-D-glucosamine <=> UDP-N-acetylmuramate. UDP-N-acetylmuramate + NAD+ <=> UDP-N-acetyl-3-(1-carboxyvinyl)-D-glucosamine + NADH + H+ (R03191, EC 1.3.1.98). Catalysed by UDP-N-acetylmuramate dehydrogenase: murB (VX159_15805). Alternatively: UDP-N-acetylmuramate + NADP+ <=> UDP-N-acetyl-3-(1-carboxyvinyl)-D-glucosamine + NADPH + H+ (R03192, EC 1.3.1.98). Catalysed by UDP-N-acetylmuramate dehydrogenase: murB.

Gluconeogenesis, oxaloacetate => fructose-6P (module M00003, complete in this genome)
Step 1: Oxaloacetate <=> Phosphoenolpyruvate. Reaction R00431 or R00726 or R00341.
Step 2: Phosphoenolpyruvate <=> 2-Phospho-D-glycerate. 2-Phospho-D-glycerate <=> Phosphoenolpyruvate + H2O (R00658, EC 4.2.1.11). Catalysed by enolase 1/2/3: eno (VX159_08100).
Step 3: 2-Phospho-D-glycerate <=> 3-Phospho-D-glycerate (R01518, EC 5.4.2.12). Catalysed by 2,3-bisphosphoglycerate-independent phosphoglycerate mutase: gpmI (VX159_14680).
Step 4: 3-Phospho-D-glycerate <=> 3-Phospho-D-glyceroyl phosphate. Reaction R01512.
Step 5: 3-Phospho-D-glyceroyl phosphate <=> D-Glyceraldehyde 3-phosphate. D-Glyceraldehyde 3-phosphate + Orthophosphate + NAD+ <=> 3-Phospho-D-glyceroyl phosphate + NADH + H+ (R01061, EC 1.2.1.12). Catalysed by glyceraldehyde 3-phosphate dehydrogenase (phosphorylating): gap (VX159_02920).
Step 6: D-Glyceraldehyde 3-phosphate <=> Glycerone phosphate (R01015, EC 5.3.1.1). Catalysed by triosephosphate isomerase (TIM): tpiA (VX159_05005).
Step 7: Glycerone phosphate + D-Glyceraldehyde 3-phosphate <=> D-Fructose 1,6-bisphosphate. D-Fructose 1,6-bisphosphate <=> Glycerone phosphate + D-Glyceraldehyde 3-phosphate (R01068, EC 4.1.2.13). Catalysed by fructose-bisphosphate aldolase, class II: fba (VX159_02895).
Step 8: D-Fructose 1,6-bisphosphate <=> D-Fructose 6-phosphate. D-Fructose 1,6-bisphosphate + H2O <=> D-Fructose 6-phosphate + Orthophosphate (R00762, EC 3.1.3.11). Catalysed by fructose-1,6-bisphosphatase I: VX159_02930.

Ubiquinone biosynthesis, prokaryotes, chorismate (+ polyprenyl-PP) => ubiquinol (module M00117, complete in this genome)
Step 1: Chorismate <=> 4-Hydroxybenzoate. 4-Hydroxybenzoate + Pyruvate <=> Chorismate (R01302, EC 4.1.3.40). Catalysed by chorismate lyase: VX159_12190.
Step 2: 4-Hydroxybenzoate + all-trans-Polyprenyl diphosphate <=> 4-Hydroxy-3-polyprenylbenzoate. all-trans-Polyprenyl diphosphate + 4-Hydroxybenzoate <=> 4-Hydroxy-3-polyprenylbenzoate + Diphosphate (R05000, EC 2.5.1.39). Catalysed by 4-hydroxybenzoate polyprenyltransferase: ubiA (VX159_14170).
Step 3: 4-Hydroxy-3-polyprenylbenzoate <=> 2-Polyprenylphenol. 2-Polyprenylphenol + CO2 <=> 4-Hydroxy-3-polyprenylbenzoate (R04985, EC 4.1.1.98). Catalysed by 4-hydroxy-3-polyprenylbenzoate decarboxylase: ubiD (VX159_14160).
Step 4: 2-Polyprenylphenol <=> 2-Polyprenyl-6-hydroxyphenol. Reaction R08768.
Step 5: 2-Polyprenyl-6-hydroxyphenol <=> 2-Polyprenyl-6-methoxyphenol. 2-Polyprenyl-6-hydroxyphenol + S-Adenosyl-L-methionine <=> 2-Polyprenyl-6-methoxyphenol + S-Adenosyl-L-homocysteine (R08769, EC 2.1.1.222). Catalysed by 2-polyprenyl-6-hydroxyphenyl methylase / 3-demethylubiquinone-9 3-methyltransferase: ubiG (VX159_08765).
Step 6: 2-Polyprenyl-6-methoxyphenol <=> 2-Methoxy-6-all-trans-polyprenyl-1,4-benzoquinol. Reaction R12658.
Step 7: 2-Methoxy-6-all-trans-polyprenyl-1,4-benzoquinol <=> 5-Methoxy-2-methyl-3-(all-trans-polyprenyl)benzene-1,4-diol. S-Adenosyl-L-methionine + 2-Methoxy-6-all-trans-polyprenyl-1,4-benzoquinol <=> S-Adenosyl-L-homocysteine + 5-Methoxy-2-methyl-3-(all-trans-polyprenyl)benzene-1,4-diol (R09737, EC 2.1.1.201). Catalysed by demethylmenaquinone methyltransferase / 2-methoxy-6-polyprenyl-1,4-benzoquinol methylase: ubiE (VX159_00280).
Step 8: 5-Methoxy-2-methyl-3-(all-trans-polyprenyl)benzene-1,4-diol <=> 3-Demethylubiquinol. Reaction R12067.
Step 9: 3-Demethylubiquinol <=> Ubiquinol. S-Adenosyl-L-methionine + 3-Demethylubiquinol <=> S-Adenosyl-L-homocysteine + Ubiquinol (R12657, EC 2.1.1.64). Catalysed by 2-polyprenyl-6-hydroxyphenyl methylase / 3-demethylubiquinone-9 3-methyltransferase: ubiG.

Shikimate pathway, phosphoenolpyruvate + erythrose-4P => chorismate (module M00022, complete in this genome)
Step 1: Phosphoenolpyruvate + D-Erythrose 4-phosphate <=> 2-Dehydro-3-deoxy-D-arabino-heptonate 7-phosphate. Phosphoenolpyruvate + D-Erythrose 4-phosphate + H2O <=> 2-Dehydro-3-deoxy-D-arabino-heptonate 7-phosphate + Orthophosphate (R01826, EC 2.5.1.54). Catalysed by 3-deoxy-7-phosphoheptulonate synthase: VX159_08865.
Step 2: 2-Dehydro-3-deoxy-D-arabino-heptonate 7-phosphate <=> 3-Dehydroquinate. 2-Dehydro-3-deoxy-D-arabino-heptonate 7-phosphate <=> 3-Dehydroquinate + Orthophosphate (R03083, EC 4.2.3.4). Catalysed by 3-dehydroquinate synthase: aroB (VX159_14820).
Step 3: 3-Dehydroquinate <=> 3-Dehydroshikimate. 3-Dehydroquinate <=> 3-Dehydroshikimate + H2O (R03084, EC 4.2.1.10). Catalysed by 3-dehydroquinate dehydratase II: aroQ (VX159_00135).
Step 4: 3-Dehydroshikimate <=> Shikimate. Shikimate + NADP+ <=> 3-Dehydroshikimate + NADPH + H+ (R02413, EC 1.1.1.25). Catalysed by shikimate dehydrogenase: aroE (VX159_00680).
Step 5: Shikimate <=> Shikimate 3-phosphate. Reaction R02412.
Step 6: Shikimate 3-phosphate <=> 5-O-(1-Carboxyvinyl)-3-phosphoshikimate. Reaction R03460.
Step 7: 5-O-(1-Carboxyvinyl)-3-phosphoshikimate <=> Chorismate. 5-O-(1-Carboxyvinyl)-3-phosphoshikimate <=> Chorismate + Orthophosphate (R01714, EC 4.2.3.5). Catalysed by chorismate synthase: aroC (VX159_11185).

Guanine ribonucleotide biosynthesis, IMP => GDP,GTP (module M00050, complete in this genome)
Step 1: IMP <=> Xanthosine 5'-phosphate. IMP + NAD+ + H2O <=> Xanthosine 5'-phosphate + NADH + H+ (R01130, EC 1.1.1.205). Catalysed by IMP dehydrogenase: guaB (VX159_07850).
Step 2: Xanthosine 5'-phosphate <=> GMP. ATP + Xanthosine 5'-phosphate + Ammonia <=> AMP + Diphosphate + GMP (R01230, EC 6.3.5.2). Catalysed by GMP synthase (glutamine-hydrolysing): guaA (VX159_07855). Alternatively: ATP + Xanthosine 5'-phosphate + L-Glutamine + H2O <=> AMP + Diphosphate + GMP + L-Glutamate (R01231, EC 6.3.5.2). Catalysed by GMP synthase (glutamine-hydrolysing): guaA.
Step 3: GMP <=> GDP. ATP + GMP <=> ADP + GDP (R00332, EC 2.7.4.8). Catalysed by guanylate kinase: gmk (VX159_01815).
Step 4: GDP <=> GTP. ATP + GDP <=> ADP + GTP (R00330, EC 2.7.4.6). Catalysed by nucleoside-diphosphate kinase: ndk (VX159_04460).

Glyoxylate cycle (module M00012, complete in this genome)
Step 1: Acetyl-CoA + Oxaloacetate <=> Citrate. Citrate + CoA <=> Acetyl-CoA + H2O + Oxaloacetate (R00351, EC 2.3.3.1). Catalysed by citrate synthase: gltA (VX159_10485).
Step 2: Citrate <=> cis-Aconitate. Citrate <=> cis-Aconitate + H2O (R01325, EC 4.2.1.3). Catalysed by aconitate hydratase 2 / 2-methylisocitrate dehydratase: acnB (VX159_05255).
Step 3: cis-Aconitate <=> Isocitrate. Isocitrate <=> cis-Aconitate + H2O (R01900, EC 4.2.1.3). Catalysed by aconitate hydratase 2 / 2-methylisocitrate dehydratase: acnB.
Step 4: Isocitrate <=> Glyoxylate. Isocitrate <=> Succinate + Glyoxylate (R00479, EC 4.1.3.1). Catalysed by isocitrate/methylisocitrate lyase: aceA (VX159_11695).
Step 5: Acetyl-CoA + Glyoxylate <=> (S)-Malate. (S)-Malate + CoA <=> Acetyl-CoA + H2O + Glyoxylate (R00472, EC 2.3.3.9). Catalysed by malate synthase: aceB (VX159_11725).
Step 6: (S)-Malate <=> Oxaloacetate. Reaction R00342.

Pentose phosphate pathway, non-oxidative phase, fructose-6P => ribose-5P (module M00007, complete in this genome)
Step 1: D-Fructose 6-phosphate + D-Glyceraldehyde 3-phosphate <=> D-Erythrose 4-phosphate + D-Xylulose 5-phosphate (R01067, EC 2.2.1.1). Catalysed by transketolase: tkt (VX159_02925).
Step 2: D-Erythrose 4-phosphate + D-Fructose 6-phosphate <=> Sedoheptulose 7-phosphate + D-Glyceraldehyde 3-phosphate. Sedoheptulose 7-phosphate + D-Glyceraldehyde 3-phosphate <=> D-Erythrose 4-phosphate + D-Fructose 6-phosphate (R08575, EC 2.2.1.2). Catalysed by transaldolase: tal (VX159_05190).
Step 3: Sedoheptulose 7-phosphate + D-Glyceraldehyde 3-phosphate <=> D-Ribose 5-phosphate + D-Xylulose 5-phosphate (R01641, EC 2.2.1.1). Catalysed by transketolase: tkt.
Step 4: D-Xylulose 5-phosphate <=> D-Ribulose 5-phosphate. D-Ribulose 5-phosphate <=> D-Xylulose 5-phosphate (R01529, EC 5.1.3.1). Catalysed by ribulose-phosphate 3-epimerase: rpe (VX159_03260).
Step 5: D-Ribulose 5-phosphate <=> D-Ribose 5-phosphate. D-Ribose 5-phosphate <=> D-Ribulose 5-phosphate (R01056, EC 5.3.1.6). Catalysed by ribose 5-phosphate isomerase A: rpiA (VX159_02985).

Biotin biosynthesis, pimeloyl-ACP/CoA => biotin (module M00123, complete in this genome)
Step 1: Pimeloyl-[acyl-carrier protein] <=> 8-Amino-7-oxononanoate. Pimeloyl-[acyl-carrier protein] + L-Alanine <=> 8-Amino-7-oxononanoate + Acyl-carrier protein + CO2 (R10124, EC 2.3.1.47). Catalysed by 8-amino-7-oxononanoate synthase: bioF (VX159_05525).
Step 2: New starting compound: Pimeloyl-CoA <=> 8-Amino-7-oxononanoate. Pimeloyl-CoA + L-Alanine <=> 8-Amino-7-oxononanoate + CoA + CO2 (R03210, EC 2.3.1.47). Catalysed by 8-amino-7-oxononanoate synthase: bioF.
Step 3: 8-Amino-7-oxononanoate <=> 7,8-Diaminononanoate. S-Adenosyl-L-methionine + 8-Amino-7-oxononanoate <=> S-Adenosyl-4-methylthio-2-oxobutanoate + 7,8-Diaminononanoate (R03231, EC 2.6.1.62). Catalysed by adenosylmethionine---8-amino-7-oxononanoate aminotransferase: bioA (VX159_06995).
Step 4: 7,8-Diaminononanoate <=> Dethiobiotin. ATP + 7,8-Diaminononanoate + CO2 <=> ADP + Orthophosphate + Dethiobiotin (R03182, EC 6.3.3.3). Catalysed by dethiobiotin synthetase: bioD (VX159_05510).
Step 5: Dethiobiotin <=> Biotin. Dethiobiotin + Sulfur donor + 2 S-Adenosyl-L-methionine + 2 e- + 2 H+ <=> Biotin + 2 L-Methionine + 2 5'-Deoxyadenosine (R01078, EC 2.8.1.6). Catalysed by biotin synthase: bioB (VX159_13065).

Tryptophan biosynthesis, chorismate => tryptophan (module M00023, complete in this genome)
Step 1: Chorismate <=> Anthranilate. Chorismate + Ammonia <=> Anthranilate + Pyruvate + H2O (R00985, EC 4.1.3.27). Catalysed by anthranilate synthase component I: trpE (VX159_03280). Alternatively: Chorismate + L-Glutamine <=> Anthranilate + Pyruvate + L-Glutamate (R00986, EC 4.1.3.27). Catalysed by anthranilate synthase component I: trpE.
Step 2: Anthranilate <=> N-(5-Phospho-D-ribosyl)anthranilate. Reaction R01073.
Step 3: N-(5-Phospho-D-ribosyl)anthranilate <=> 1-(2-Carboxyphenylamino)-1-deoxy-D-ribulose 5-phosphate. Reaction R03509.
Step 4: 1-(2-Carboxyphenylamino)-1-deoxy-D-ribulose 5-phosphate <=> Indoleglycerol phosphate. 1-(2-Carboxyphenylamino)-1-deoxy-D-ribulose 5-phosphate <=> Indoleglycerol phosphate + CO2 + H2O (R03508, EC 4.1.1.48). Catalysed by indole-3-glycerol phosphate synthase: trpC (VX159_03350).
Step 5: Indoleglycerol phosphate <=> L-Tryptophan. L-Serine + Indoleglycerol phosphate <=> L-Tryptophan + D-Glyceraldehyde 3-phosphate + H2O (R02722, EC 4.2.1.20). Catalysed by tryptophan synthase alpha chain: trpA (VX159_04725).

ADP-LDmanHep biosynthesis, sedoheptulose-7P => ADP-LDmanHep (module M00064, complete in this genome)
Step 1: Sedoheptulose 7-phosphate <=> D-glycero-beta-D-manno-Heptose 7-phosphate. Reaction R05645.
Step 2: D-glycero-beta-D-manno-Heptose 7-phosphate <=> D-glycero-beta-D-manno-Heptose 1,7-bisphosphate. ATP + D-glycero-beta-D-manno-Heptose 7-phosphate <=> ADP + D-glycero-beta-D-manno-Heptose 1,7-bisphosphate (R05646, EC 2.7.1.167). Catalysed by D-glycero-beta-D-manno-heptose-7-phosphate kinase: rfaE1 (VX159_08680).
Step 3: D-glycero-beta-D-manno-Heptose 1,7-bisphosphate <=> D-glycero-beta-D-manno-Heptose 1-phosphate. D-glycero-beta-D-manno-Heptose 1,7-bisphosphate + H2O <=> D-glycero-beta-D-manno-Heptose 1-phosphate + Orthophosphate (R05647, EC 3.1.3.82). Catalysed by D-glycero-D-manno-heptose 1,7-bisphosphate phosphatase: gmhB (VX159_03075).
Step 4: D-glycero-beta-D-manno-Heptose 1-phosphate <=> ADP-D-glycero-beta-D-manno-heptose. ATP + D-glycero-beta-D-manno-Heptose 1-phosphate <=> Diphosphate + ADP-D-glycero-beta-D-manno-heptose (R05644, EC 2.7.7.70). Catalysed by D-glycero-beta-D-manno-heptose 1-phosphate adenylyltransferase: rfaE2 (VX159_02415).
Step 5: ADP-D-glycero-beta-D-manno-heptose <=> ADP-L-glycero-beta-D-manno-heptose (R05176, EC 5.1.3.20). Catalysed by ADP-L-glycero-D-manno-heptose 6-epimerase: rfaD (VX159_08675).

Glycine cleavage system (module M00621, complete in this genome)
Step 1: Glycine + Lipoylprotein <=> [Protein]-S8-aminomethyldihydrolipoyllysine + CO2 (R03425, EC 1.4.4.2). Catalysed by glycine cleavage system P protein (glycine dehydrogenase): gcvP (VX159_06255).
Step 2: [Protein]-S8-aminomethyldihydrolipoyllysine + Tetrahydrofolate <=> Dihydrolipoylprotein + 5,10-Methylenetetrahydrofolate + Ammonia (R04125, EC 2.1.2.10). Catalysed by glycine cleavage system T protein (aminomethyltransferase): gcvT (VX159_06265).
Step 3: Dihydrolipoylprotein <=> Lipoylprotein. Dihydrolipoylprotein + NAD+ <=> Lipoylprotein + NADH + H+ (R03815, EC 1.8.1.4). Catalysed by dihydrolipoyl dehydrogenase: lpdA (VX159_01140), lpdA (VX159_10470).
Step 4: From the substrate of step 2: Glycine + Tetrahydrofolate <=> Ammonia + 5,10-Methylenetetrahydrofolate. Glycine + Tetrahydrofolate + NAD+ <=> 5,10-Methylenetetrahydrofolate + Ammonia + CO2 + NADH + H+ (R01221, EC 1.4.1.27). Catalysed by glycine cleavage system P protein (glycine dehydrogenase): gcvP; dihydrolipoyl dehydrogenase: lpdA; glycine cleavage system T protein (aminomethyltransferase): gcvT.

dTDP-L-Rha biosynthesis, Glc-1P => dTDP-L-Rha (module M00793, complete in this genome)
Step 1: D-Glucose 1-phosphate <=> dTDP-glucose. dTTP + D-Glucose 1-phosphate <=> Diphosphate + dTDP-glucose (R02328, EC 2.7.7.24). Catalysed by glucose-1-phosphate thymidylyltransferase: rfbA (VX159_08715).
Step 2: dTDP-glucose <=> dTDP-4-oxo-6-deoxy-D-glucose. dTDP-glucose <=> dTDP-4-oxo-6-deoxy-D-glucose + H2O (R06513, EC 4.2.1.46). Catalysed by dTDP-glucose 4,6-dehydratase: rfbB (VX159_08720).
Step 3: dTDP-4-oxo-6-deoxy-D-glucose <=> dTDP-4-dehydro-beta-L-rhamnose (R06514, EC 5.1.3.13). Catalysed by dTDP-4-dehydrorhamnose 3,5-epimerase: rfbC (VX159_03660), rfbC (VX159_08710).
Step 4: dTDP-4-dehydro-beta-L-rhamnose <=> dTDP-L-rhamnose. dTDP-L-rhamnose + NADP+ <=> dTDP-4-dehydro-beta-L-rhamnose + NADPH + H+ (R02777, EC 1.1.1.133). Catalysed by dTDP-4-dehydrorhamnose reductase: rfbD (VX159_09865).

Lipoic acid biosynthesis, plants and bacteria, octanoyl-ACP => dihydrolipoyl-E2/H (module M00881, complete in this genome)
Step 1: Octanoyl-[acp] <=> [Lipoyl-carrier protein E2]-N6-octanoyl-L-lysine. Octanoyl-[acp] + Lipoyl-carrier protein E2 <=> [Lipoyl-carrier protein E2]-N6-octanoyl-L-lysine + Acyl-carrier protein (R12427, EC 2.3.1.181). Catalysed by lipoyl(octanoyl) transferase: lipB (VX159_01380).
Step 2: [Lipoyl-carrier protein E2]-N6-octanoyl-L-lysine <=> Enzyme N6-(dihydrolipoyl)lysine. [Lipoyl-carrier protein E2]-N6-octanoyl-L-lysine + [Fe-S] cluster scaffold protein carrying a [4Fe-4S]2+ cluster + 2 S-Adenosyl-L-methionine + 2 Reduced [2Fe-2S] ferredoxin + 8 H+ <=> Enzyme N6-(dihydrolipoyl)lysine + [Fe-S] cluster scaffold protein + 2 Hydrogen sulfide + 4 Fe2+ + 2 L-Methionine + 2 5'-Deoxyadenosine + 2 Oxidized [2Fe-2S] ferredoxin (R12423, EC 2.8.1.8). Catalysed by lipoyl synthase: lipA (VX159_01385).
Step 3: From the substrate of step 1: Octanoyl-[acp] <=> [Glycine cleavage system H]-N6-octanoyl-L-lysine. Octanoyl-[acp] + Glycine cleavage system H <=> [Glycine cleavage system H]-N6-octanoyl-L-lysine + Acyl-carrier protein (R12428, EC 2.3.1.181). Catalysed by lipoyl(octanoyl) transferase: lipB.
Step 4: [Glycine cleavage system H]-N6-octanoyl-L-lysine <=> Dihydrolipoylprotein. [Glycine cleavage system H]-N6-octanoyl-L-lysine + [Fe-S] cluster scaffold protein carrying a [4Fe-4S]2+ cluster + 2 S-Adenosyl-L-methionine + 2 Reduced [2Fe-2S] ferredoxin + 8 H+ <=> Dihydrolipoylprotein + [Fe-S] cluster scaffold protein + 2 Hydrogen sulfide + 4 Fe2+ + 2 L-Methionine + 2 5'-Deoxyadenosine + 2 Oxidized [2Fe-2S] ferredoxin (R12424, EC 2.8.1.8). Catalysed by lipoyl synthase: lipA.

Phenylalanine biosynthesis, chorismate => phenylpyruvate => phenylalanine (module M00024, complete in this genome)
Step 1: Chorismate <=> Prephenate (R01715, EC 5.4.99.5). Catalysed by chorismate mutase / prephenate dehydratase: pheA (VX159_08740).
Step 2: Prephenate <=> Phenylpyruvate. Prephenate <=> Phenylpyruvate + H2O + CO2 (R01373, EC 4.2.1.51). Catalysed by chorismate mutase / prephenate dehydratase: pheA.
Step 3: Phenylpyruvate <=> L-Phenylalanine. L-Phenylalanine + 2-Oxoglutarate <=> Phenylpyruvate + L-Glutamate (R00694, EC 2.6.1.9). Catalysed by histidinol-phosphate aminotransferase: hisC.

Ornithine biosynthesis, glutamate => ornithine (module M00028, complete in this genome)
Step 1: L-Glutamate <=> N-Acetyl-L-glutamate. Acetyl-CoA + L-Glutamate <=> CoA + N-Acetyl-L-glutamate (R00259, EC 2.3.1.1). Catalysed by amino-acid N-acetyltransferase: argA (VX159_02950).
Step 2: N-Acetyl-L-glutamate <=> N-Acetyl-L-glutamate 5-phosphate. ATP + N-Acetyl-L-glutamate <=> ADP + N-Acetyl-L-glutamate 5-phosphate (R02649, EC 2.7.2.8). Catalysed by acetylglutamate kinase: argB (VX159_13010).
Step 3: N-Acetyl-L-glutamate 5-phosphate <=> N-Acetyl-L-glutamate 5-semialdehyde. N-Acetyl-L-glutamate 5-semialdehyde + Orthophosphate + NADP+ <=> N-Acetyl-L-glutamate 5-phosphate + NADPH + H+ (R03443, EC 1.2.1.38). Catalysed by N-acetyl-gamma-glutamyl-phosphate reductase: argC (VX159_08840).
Step 4: N-Acetyl-L-glutamate 5-semialdehyde <=> N-Acetylornithine. Reaction R02283.
Step 5: N-Acetylornithine <=> L-Ornithine. Reaction R00669 or R02282.

Adenine ribonucleotide biosynthesis, IMP => ADP,ATP (module M00049, complete in this genome)
Step 1: IMP <=> N6-(1,2-Dicarboxyethyl)-AMP. Reaction R01135.
Step 2: N6-(1,2-Dicarboxyethyl)-AMP <=> AMP. N6-(1,2-Dicarboxyethyl)-AMP <=> Fumarate + AMP (R01083, EC 4.3.2.2). Catalysed by adenylosuccinate lyase: purB.
Step 3: AMP <=> ADP. ATP + AMP <=> 2 ADP (R00127, EC 2.7.4.3). Catalysed by adenylate kinase: adk (VX159_12145).
Step 4: ADP <=> ATP. ATP + NDP <=> ADP + Nucleoside triphosphate (R00331, EC 2.7.4.6). Catalysed by nucleoside-diphosphate kinase: ndk.

CMP-KDO biosynthesis, ribulose-5P => CMP-KDO (module M00063, complete in this genome)
Step 1: D-Ribulose 5-phosphate <=> D-Arabinose 5-phosphate. Reaction R01530.
Step 2: D-Arabinose 5-phosphate <=> 3-Deoxy-D-manno-octulosonate 8-phosphate. 3-Deoxy-D-manno-octulosonate 8-phosphate + Orthophosphate <=> Phosphoenolpyruvate + D-Arabinose 5-phosphate + H2O (R03254, EC 2.5.1.55). Catalysed by 2-dehydro-3-deoxyphosphooctonate aldolase (KDO 8-P synthase): kdsA (VX159_08110).
Step 3: 3-Deoxy-D-manno-octulosonate 8-phosphate <=> 3-Deoxy-D-manno-octulosonate. 3-Deoxy-D-manno-octulosonate 8-phosphate + H2O <=> 3-Deoxy-D-manno-octulosonate + Orthophosphate (R03350, EC 3.1.3.45). Catalysed by 3-deoxy-D-manno-octulosonate 8-phosphate phosphatase (KDO 8-P phosphatase): VX159_03390.
Step 4: 3-Deoxy-D-manno-octulosonate <=> CMP-3-deoxy-D-manno-octulosonate. CTP + 3-Deoxy-D-manno-octulosonate <=> Diphosphate + CMP-3-deoxy-D-manno-octulosonate (R03351, EC 2.7.7.38). Catalysed by 3-deoxy-manno-octulosonate cytidylyltransferase (CMP-KDO synthetase): kdsB (VX159_12150).

Denitrification, nitrate => nitrogen (module M00529, complete in this genome)
Step 1: Nitrate <=> Nitrite. Nitrite + Acceptor + H2O <=> Nitrate + Reduced acceptor (R00798, EC 1.7.99.-). Catalysed by nitrate reductase (cytochrome): napA (VX159_01845), napA (VX159_13420).
Alternative to step 1: Nitrate <=> Nitrite. 2 Ferrocytochrome + Nitrate <=> 2 Ferricytochrome + Nitrite + H2O (R03071, EC 1.9.6.1). Catalysed by nitrate reductase (cytochrome): napA.
Step 2: Nitrite <=> Nitric oxide. Reaction R00783 or R00785.
Step 3: Nitric oxide <=> Nitrous oxide. Reaction R00294.
Step 4: Nitrous oxide <=> Nitrogen. Nitrogen + 2 Ferricytochrome c + H2O <=> Nitrous oxide + 2 Ferrocytochrome c + 2 H+ (R02804, EC 1.7.2.4). Catalysed by nitrous-oxide reductase: nosZ (VX159_05565).

Assimilatory nitrate reduction, nitrate => ammonia (module M00531, complete in this genome)
Step 1: Nitrate <=> Nitrite. Reaction R00798 (napA), as in step 1 of module M00529.
Step 2: Nitrite <=> Ammonia. Ammonia + 3 NAD+ + 2 H2O <=> Nitrite + 3 NADH + 3 H+ (R00787, EC 1.7.1.15, 1.7.1.4). Catalysed by nitrite reductase (NADH) large subunit: nirB (VX159_13695); nitrite reductase (NADH) small subunit: nirD (VX159_13700); nitrite reductase [NAD(P)H] small subunit: nirD (VX159_04610); nitrite reductase [NAD(P)H] large subunit: nirB (VX159_04605). Alternatively: Ammonia + 3 NADP+ + 2 H2O <=> Nitrite + 3 NADPH + 3 H+ (R00789, EC 1.7.1.4). Catalysed by nitrite reductase [NAD(P)H] small subunit: nirD; nitrite reductase [NAD(P)H] large subunit: nirB.

Leucine biosynthesis, 2-oxoisovalerate => 2-oxoisocaproate (module M00432, complete in this genome)
Step 1: 3-Methyl-2-oxobutanoic acid + Acetyl-CoA <=> alpha-Isopropylmalate. Reaction R01213.
Step 2: alpha-Isopropylmalate => (2R,3S)-3-Isopropylmalate. alpha-Isopropylmalate <=> 2-Isopropylmaleate + H2O (R03968, EC 4.2.1.33). Catalysed by 3-isopropylmalate/(R)-2-methylmalate dehydratase large subunit: leuC (VX159_11170); 3-isopropylmalate/(R)-2-methylmalate dehydratase small subunit: leuD (VX159_11160). Then: (2R,3S)-3-Isopropylmalate <=> 2-Isopropylmaleate + H2O (R04001, EC 4.2.1.33). Catalysed by 3-isopropylmalate/(R)-2-methylmalate dehydratase large subunit: leuC; 3-isopropylmalate/(R)-2-methylmalate dehydratase small subunit: leuD.
Step 3: (2R,3S)-3-Isopropylmalate <=> 4-Methyl-2-oxopentanoate. (2R,3S)-3-Isopropylmalate + NAD+ <=> (2S)-2-Isopropyl-3-oxosuccinate + NADH + H+ (R04426, EC 1.1.1.85). Catalysed by 3-isopropylmalate dehydrogenase: leuB (VX159_11155). Then: 4-Methyl-2-oxopentanoate + CO2 <=> (2S)-2-Isopropyl-3-oxosuccinate (R01652). Non-enzymatic.
